Lysine biosynthesis in an organism or community that the file does not name
Subsystem of azospira_genomic (mishakula-group/community_sampling), a genome-scale metabolic model of an organism or community that the file does not name. It holds 9 reactions and 12 genes.
The model file names no subsystems; reactions are grouped by the subsystem or pathway that their identifiers have in BiGG, VMH, KEGG or MetaCyc, so a group may be only a fragment of its pathway.

- alpha-Aminoadipoyl-C6-AMP0 [agri_c] + 0.01 agri_rxn02224_agri_c0_agri_c lower bound [fraction_reaction] + PPi0 [agri_c] -> ATP0 [agri_c] + L-2-Aminoadipate0 [agri_c]. L-2-aminoadipate-6-semialdehyde:NAD(P)+ 6-oxidoreductase (EC 1.2.1.31), encoded by agri_NZ_CP026363_1_3045388_3054558 or agri_NZ_CP026363_1_3059205_3068531 or agri_NZ_CP026363_1_3065376_3075122.
- 0.01 agri_rxn02011_agri_c0_agri_c upper bound [fraction_reaction] + ATP0 [agri_c] + meso-2,6-Diaminopimelate0 [agri_c] + UDP-N-acetylmuramoyl-L-alanyl-D-glutamate0 [agri_c] -> UDP-N-acetylmuramoyl-L-alanyl-D-gamma-glutamyl-meso-2-6-diaminopimelate0 [agri_c] + Phosphate0 [agri_c] + H+0 [agri_c] + ADP0 [agri_c]. UDP-N-acetylmuramoyl-L-alanyl-D-glutamate:(L)-meso-2,6-diaminoheptanedioate gamma-ligase (ADP-forming) (EC 6.3.2.13), encoded by agri_NZ_CP026363_1_2378752_2380161.
- 0.01 agri_rxn03164_agri_c0_agri_c upper bound [fraction_reaction] + ATP0 [agri_c] + Ala-Ala0 [agri_c] + UDP-N-acetylmuramoyl-L-alanyl-D-gamma-glutamyl-meso-2-6-diaminopimelate0 [agri_c] -> UDP-N-acetylmuramoyl-L-alanyl-D-glutamyl-6arboxy-L-lysyl-D-alanyl- D-alanine0 [agri_c] + Phosphate0 [agri_c] + H+0 [agri_c] + ADP0 [agri_c]. UDP-N-acetylmuramoyl-L-alanyl-D-glutamyl-meso-2,6-diaminoheptanedioate:D-alanyl-D-alanine ligase(ADP-forming) (EC 6.3.2.10), encoded by agri_NZ_CP026363_1_3833426_3834718.
- Homocitrate0 [agri_c] + 0.01 agri_rxn00202_agri_c0_agri_c upper bound [fraction_reaction] + H+0 [agri_c] + CoA0 [agri_c] <-> 0.01 agri_rxn00202_agri_c0_agri_c lower bound [fraction_reaction] + H2O0 [agri_c] + 2-Oxoglutarate0 [agri_c] + Acetyl-CoA0 [agri_c]. acetyl-CoA:2-oxoglutarate C-acetyltransferase (thioester-hydrolysing, carboxymethyl forming) (EC 2.3.3.14, 4.1.3.21), no gene assigned.
- N-acetyl-LL-2,6-diaminopimelate0 [agri_c] + 0.01 agri_rxn01972_agri_c0_agri_c upper bound [fraction_reaction] + H2O0 [agri_c] -> LL-2,6-Diaminopimelate0 [agri_c] + Acetate0 [agri_c]. N6-Acetyl-LL-2,6-diaminoheptanedioate amidohydrolase (EC 3.5.1.47, 3.1.1.62), encoded by agri_NZ_CP026363_1_1843774_1844868 or agri_NZ_CP026363_1_2314512_2315639 or agri_NZ_CP026363_1_3179472_3178396 or agri_NZ_CP026363_1_3737545_3736454 or agri_NZ_CP026363_1_4579411_4578329 or agri_NZ_CP026363_1_4610086_4609016.
- 0.01 agri_rxn02466_agri_c0_agri_c upper bound [fraction_reaction] + Homocitrate0 [agri_c] <-> cis-Homoaconitate0 [agri_c] + 0.01 agri_rxn02466_agri_c0_agri_c lower bound [fraction_reaction] + H2O0 [agri_c]. 2-Hydroxybutane-1,2,4-tricarboxylate hydro-lyase (EC 4.2.1.114), no gene assigned.
- 0.01 agri_rxn02928_agri_c0_agri_c lower bound [fraction_reaction] + H+0 [agri_c] + NADH0 [agri_c] + (2S,4S)-4-Hydroxy-2,3,4,5-tetrahydrodipicolinate0 [agri_c] -> tetrahydrodipicolinate0 [agri_c] + H2O0 [agri_c] + NAD0 [agri_c]. 2,3,4,5-Tetrahydrodipicolinate:NAD+ oxidoreductase (EC 1.17.1.8, 1.3.1.26), encoded by agri_NZ_CP026363_1_3406788_3406042.
- Homoisocitrate0 [agri_c] + 0.01 agri_rxn01419_agri_c0_agri_c upper bound [fraction_reaction] + NAD0 [agri_c] -> CO20 [agri_c] + NADH0 [agri_c] + 2-Oxoadipate0 [agri_c]. (1R,2S)-1-hydroxybutane-1,2,4-tricarboxylate:NAD+ oxidoreductase (decarboxylating) (EC 1.1.1.87, 1.1.1.286), no gene assigned.
- 0.01 agri_rxn02929_agri_c0_agri_c lower bound [fraction_reaction] + H+0 [agri_c] + NADPH0 [agri_c] + (2S,4S)-4-Hydroxy-2,3,4,5-tetrahydrodipicolinate0 [agri_c] -> H2O0 [agri_c] + NADP0 [agri_c] + tetrahydrodipicolinate0 [agri_c]. 2,3,4,5-Tetrahydrodipicolinate:NADP+ oxidoreductase (EC 1.17.1.8, 1.3.1.26), encoded by agri_NZ_CP026363_1_3406788_3406042.